AGORA 1.03 Gordonia terrae NBRC 100016: Unassigned
Organism: Gordonia terrae NBRC 100016
6 reactions and 32 genes.

- ATP + H+ + propionate => Propinol adenylate + Diphosphate in the cytosol. Propanoate:CoA ligase (AMP-forming) irreversible, encoded by g.241256.CDS.1034 or g.241256.CDS.4083 or g.241256.CDS.2562.
- Propinol adenylate + CoA <=> AMP + H+ + Propanoyl-CoA in the cytosol. Propinol Adenylate:Coa Ligase (AMP-Forming) Ec:6.2.1.17 Ec:6.2.1.1, encoded by g.241256.CDS.2562 or g.241256.CDS.4083 or g.241256.CDS.1034.
- D-Glyceraldehyde + H2O + NAD+ <=> D-glycerate + 2 H+ + NADH in the cytosol. D-Glyceraldehyde:NAD+ Oxidoreductase Ec:1.2.1.3, encoded by g.241256.CDS.3767 or g.241256.CDS.2638 or g.241256.CDS.2871 or g.241256.CDS.2237 or g.241256.CDS.4691 or g.241256.CDS.2956 or g.241256.CDS.3477 or g.241256.CDS.1953 or g.241256.CDS.1221 or g.241256.CDS.2064 or g.241256.CDS.2965 or g.241256.CDS.5039 or g.241256.CDS.921 or g.241256.CDS.4501 or g.241256.CDS.1283 or g.241256.CDS.1808 or g.241256.CDS.1568 or g.241256.CDS.4733 or g.241256.CDS.3574 or g.241256.CDS.4252 or g.241256.CDS.1169 or g.241256.CDS.3522 or g.241256.CDS.4291 or g.241256.CDS.3072 or g.241256.CDS.809.
- ATP + D-glycerate => 3-Phospho-D-glycerate + ADP + H+ in the cytosol. ATP:(R)-Glycerate 3-Phosphotransferase Ec:2.7.1.31, encoded by g.241256.CDS.3145 or g.241256.CDS.1345 or g.241256.CDS.4674.
- Isocitrate + NADP+ <=> oxalatosuccinate(3-) + H+ + NADPH in the cytosol. Isocitrate:NADP+ Oxidoreductase (Decarboxylating) Ec:1.1.1.42, encoded by g.241256.CDS.4177.
- oxalatosuccinate(3-) + H+ => 2-Oxoglutarate + CO2 in the cytosol. Oxalosuccinate:NADP+ Oxidoreductase (Decarboxylating) Ec:1.1.1.42, encoded by g.241256.CDS.4177.